AGORA2 Bifidobacterium bifidum S17: Purine synthesis
Organism: Bifidobacterium bifidum S17
12 reactions and 11 genes.

1. adenylsuccinate lyase (ADSL1r), EC 4.3.2.2
   N6-(1,2-Dicarboxyethyl)-AMP ⇌ AMP + Fumarate  (cytosol)
   Genes: 883062.8.peg.695

2. adenylosuccinate lyase (ADSL2r), EC 4.3.2.2
   (S)-2-[5-Amino-1-(5-phospho-D-ribosyl)imidazole-4-carboxamido]succinate ⇌ 5-Amino-1-(5-Phospho-D-ribosyl)imidazole-4-carboxamide + Fumarate  (cytosol)
   Genes: 883062.8.peg.695

3. Phosphoribosylaminoimidazolecarboxamide Formyltransferase (AICART), EC 2.1.2.3
   10-Formyltetrahydrofolate + 5-Amino-1-(5-Phospho-D-ribosyl)imidazole-4-carboxamide ⇌ 5-Formamido-1-(5-phospho-D-ribosyl)imidazole-4-carboxamide + 5,6,7,8-Tetrahydrofolate  (cytosol)
   Genes: 883062.5.982_12.peg

4. IMP Cyclohydrolase (IMPC), EC 2.1.2.3, 3.5.4.10
   Water + IMP ⇌ 5-Formamido-1-(5-phospho-D-ribosyl)imidazole-4-carboxamide  (cytosol)
   Genes: 883062.5.982_12.peg

5. Glutamine Phosphoribosyldiphosphate Amidotransferase (GLUPRT), EC 2.4.2.14
   L-glutamine + Water + 5-Phospho-alpha-D-ribose 1-diphosphate → L-glutamate + Diphosphate + 5-Phospho-beta-D-ribosylamine  (cytosol)
   Genes: 883062.5.1315.peg

6. phosphoribosylglycinamide synthetase (PRAGS), EC 6.3.4.13
   ATP + Glycine + 5-Phospho-beta-D-ribosylamine → ADP + N1-(5-Phospho-D-ribosyl)glycinamide + proton + hydrogenphosphate  (cytosol)
   Genes: 883062.5.1317.peg

7. phosphoribosylglycinamide formyltransferase, irreversible (GARFTi), EC 2.1.2.2
   10-Formyltetrahydrofolate + N1-(5-Phospho-D-ribosyl)glycinamide → N2-Formyl-N1-(5-phospho-D-ribosyl)glycinamide + proton + 5,6,7,8-Tetrahydrofolate  (cytosol)
   Genes: 883062.5.1305_4.peg

8. Phosphoribosylformylglycinamidine Synthase (PRFGS), EC 6.3.5.3
   ATP + N2-Formyl-N1-(5-phospho-D-ribosyl)glycinamide + L-glutamine + Water → ADP + 2-(Formamido)-N1-(5-phospho-D-ribosyl)acetamidine + L-glutamate + proton + hydrogenphosphate  (cytosol)
   Genes: 883062.5.1307_5_6.peg or 883062.5.1307_5_6.peg

9. phosphoribosylaminoimidazole synthase (PRAIS), EC 6.3.3.1
   ATP + 2-(Formamido)-N1-(5-phospho-D-ribosyl)acetamidine → ADP + 5-amino-1-(5-phospho-D-ribosyl)imidazole + 2 proton + hydrogenphosphate  (cytosol)
   Genes: 883062.5.1316_8.peg

10. Phosphoribosylaminoimidazole carboxylase (AIRC4), EC 4.1.1.21
   5-amino-1-(5-phospho-D-ribosyl)imidazole + ATP + Bicarbonate → 5-amino-1-(5-phospho-D-ribosyl)imidazole-4-carboxylate + ADP + proton + hydrogenphosphate  (cytosol)
   Genes: 883062.5.1333_9.peg or 883062.5.1334_22.peg

11. phosphoribosylaminoimidazolesuccinocarboxamide synthase (PRASCSi), EC 6.3.2.6
   5-amino-1-(5-phospho-D-ribosyl)imidazole-4-carboxylate + L-aspartate + ATP → (S)-2-[5-Amino-1-(5-phospho-D-ribosyl)imidazole-4-carboxamido]succinate + ADP + proton + hydrogenphosphate  (cytosol)
   Genes: 883062.5.1306_10.peg

12. GAR transformylase-T (GART), EC 2.1.2.-
   ATP + Formate + N1-(5-Phospho-D-ribosyl)glycinamide → ADP + N2-Formyl-N1-(5-phospho-D-ribosyl)glycinamide + proton + hydrogenphosphate  (cytosol)
   Genes: 883062.8.peg.1323